Path2Models BMID000000142472: Aflatoxin biosynthesis
Organism: Chlamydia trachomatis E/SotonE8
1 reaction and 4 genes.
The model assigns no subsystems; reactions are grouped by the KEGG pathway of their KEGG reaction, so a group may be only a fragment of its pathway. Arrows are two-way because the pipeline did not curate directions.

1. Acetyl-CoA:carbon-dioxide ligase (ADP-forming) (MNXR358_i), EC 6.4.1.2
   H(+) + malonyl-CoA(5-) + ADP + phosphate <-> acetyl-CoA(4-) + ATP + bicarbonate  (intracellular)
   Genes: SOTONE8_00125 or SOTONE8_00126 or SOTONE8_00279 or SOTONE8_00307
   KEGG R00742

Genes: SOTONE8_00125, SOTONE8_00126, SOTONE8_00279, SOTONE8_00307